# Cardiolipin Biosynthesis CL(i-13:0/i-16:0/i-12:0/i-24:0) (SMP0058312, PW059237)

Organism: Homo sapiens
Category: Disease

## Summary
Cardiolipin (CL) is an important component of the inner mitochondrial membrane where it constitutes about 20% of the total lipid composition. It is essential for the optimal function of numerous enzymes that are involved in mitochondrial energy metabolism. (Wikipedia) Cardiolipin biosynthesis occurs mainly in the mitochondria, but there also exists an alternative synthesis route for CDP-diacylglycerol that takes place in the endoplasmic reticulum. This second route may supplement this pathway. All membrane-localized enzymes are coloured dark green in the image. First, dihydroxyacetone phosphate (or glycerone phosphate) from glycolysis is used by the cytosolic enzyme glycerol-3-phosphate dehydrogenase [NAD(+)] to synthesize sn-glycerol 3-phosphate. Second, the mitochondrial outer membrane enzyme glycerol-3-phosphate acyltransferase esterifies an acyl-group to the sn-1 position of sn-glycerol 3-phosphate to form 1-acyl-sn-glycerol 3-phosphate (lysophosphatidic acid or LPA). Third, the enzyme 1-acyl-sn-glycerol-3-phosphate acyltransferase converts LPA into phosphatidic acid (PA or 1,2-diacyl-sn-glycerol 3-phosphate) by esterifying an acyl-group to the sn-2 position of the glycerol backbone. PA is then transferred to the inner mitochondrial membrane to continue cardiolipin synthesis. Fourth, magnesium-dependent phosphatidate cytidylyltransferase catalyzes the conversion of PA into CDP-diacylglycerol. Fifth, CDP-diacylglycerol--glycerol-3-phosphate 3-phosphatidyltransferase synthesizes phosphatidylglycerophosphate (PGP). Sixth, phosphatidylglycerophosphatase and protein-tyrosine phosphatase dephosphorylates PGP to form phosphatidylglycerol (PG). Last, cardiolipin synthase catalyzes the synthesis of cardiolipin by transferring a phosphatidyl group from a second CDP-diacylglycerol to PG. It requires a divalent metal cation cofactor. Newly synthesized cardiolipins undergo remodeling, a process carried out by the enzyme tafazzin. A mutated tafazzin gene disrupts this post-synthetic remodeling and causes Barth syndrome (BTHS), an X-linked human disease (PMID: 16973164). BTHS patients seem to lack acyl specificity and consequently, many potential cardiolipin species can exist (PMID: 16226238).

## Reactions
1. NADH + Dihydroxyacetone phosphate + Hydrogen Ion => NAD + Glycerol 3-phosphate; catalysed by Glycerol-3-phosphate dehydrogenase [NAD(+)], cytoplasmic (GPD1)
2. Isotridecanoyl-CoA + Glycerol 3-phosphate => Coenzyme A + LPA(i-13:0/0:0); catalysed by Glycerol-3-phosphate acyltransferase 1, mitochondrial (GPAM)
3. LPA(i-13:0/0:0) + Isohexadecanoyl-CoA => Coenzyme A + PA(i-13:0/i-16:0); catalysed by 1-acyl-sn-glycerol-3-phosphate acyltransferase epsilon (AGPAT5)
4. PA(i-13:0/i-16:0) + Cytidine triphosphate => CDP-DG(i-13:0/i-16:0) + Pyrophosphate; catalysed by Phosphatidate cytidylyltransferase 2 (CDS2); EC 2.7.7.41
5. CDP-DG(i-13:0/i-16:0) + Glycerol 3-phosphate => Cytidine monophosphate + PGP(i-13:0/i-16:0); catalysed by CDP-diacylglycerol--glycerol-3-phosphate 3-phosphatidyltransferase, mitochondrial (PGS1); EC 2.7.8.5
6. Water + PGP(i-13:0/i-16:0) => PG(i-13:0/i-16:0) + Phosphate; catalysed by Phosphatidylglycerophosphatase and protein-tyrosine phosphatase 1 (PTPMT1)
7. PG(i-13:0/i-16:0) + CDP-DG(i-12:0/i-24:0) => Cytidine monophosphate + CL(i-13:0/i-16:0/i-12:0/i-24:0); catalysed by Cardiolipin synthase (CRLS1)

## Linked pathways
Glycolysis via Dihydroxyacetone phosphate

## Proteins
Phosphatidate cytidylyltransferase 2 (CDS2, O95674); Cardiolipin synthase (CRLS1, Q9UJA2); CDP-diacylglycerol--glycerol-3-phosphate 3-phosphatidyltransferase, mitochondrial (PGS1, Q32NB8); Glycerol-3-phosphate acyltransferase 1, mitochondrial (GPAM, Q9HCL2); Glycerol-3-phosphate dehydrogenase [NAD(+)], cytoplasmic (GPD1, P21695); Phosphatidylglycerophosphatase and protein-tyrosine phosphatase 1 (PTPMT1, Q8WUK0); 1-acyl-sn-glycerol-3-phosphate acyltransferase epsilon (AGPAT5, Q9NUQ2)

## Metabolites
CDP-DG(i-12:0/i-24:0); CDP-DG(i-13:0/i-16:0); CL(i-13:0/i-16:0/i-12:0/i-24:0); Coenzyme A; Cytidine monophosphate; Cytidine triphosphate; Dihydroxyacetone phosphate; Glycerol 3-phosphate; Hydrogen Ion; Isohexadecanoyl-CoA; Isotridecanoyl-CoA; LPA(i-13:0/0:0); NAD; NADH; PA(i-13:0/i-16:0); PG(i-13:0/i-16:0); PGP(i-13:0/i-16:0); Phosphate; Pyrophosphate; Water

## References
PMID 16678169, PMID 21173190, PMID 22409430, PMID 18238778, PMID 16460752, PMID 24549054, PMID 7772607, PMID 14702039, PMID 17974005